FNED7-bin-3_model_KBase_model (celawson87/reverseEcology): Pyrimidine metabolism
Organism: an organism or community that the file does not name
37 reactions and 36 genes.
The model file names no subsystems; reactions are grouped by the subsystem or pathway that their identifiers have in BiGG, VMH, KEGG or MetaCyc, so a group may be only a fragment of its pathway.

- ATP + CMP + H+ <=> ADP + CDP in the cytosol_0. ATP:CMP phosphotransferase (EC 2.7.4.14, 2.7.4.25), encoded by FNED7-bin-3.genome.CDS.4014.
- CDP + trdrd => H2O + dCDP + trdox in the cytosol_0. 2'-Deoxycytidine diphosphate:oxidized-thioredoxin 2'-oxidoreductase (EC 1.17.4.1), encoded by ((FNED7-bin-3.genome.CDS.4067)) or ((FNED7-bin-3.genome.CDS.4068)).
- ATP + dCDP <=> ADP + dCTP in the cytosol_0. ATP dCDP phosphotransferase (EC 2.7.4.6), encoded by FNED7-bin-3.genome.CDS.5109.
- H2O + H+ + dCTP => NH3 + dUTP in the cytosol_0. dCTP aminohydrolase (EC 3.5.4.13), encoded by FNED7-bin-3.genome.CDS.3002.
- ATP + dUDP <=> ADP + dUTP in the cytosol_0. ATP dUDP phosphotransferase (EC 2.7.4.6), encoded by FNED7-bin-3.genome.CDS.5109.
- H2O + dUTP => PPi + 2 H+ + dUMP in the cytosol_0. dUTP nucleotidohydrolase (EC 3.6.1.19, 3.6.1.23), encoded by ((FNED7-bin-3.genome.CDS.4718)) or ((FNED7-bin-3.genome.CDS.4600)).
- ATP + Deoxyuridine <=> ADP + H+ + dUMP in the cytosol_0. ATP:deoxyuridine 5'-phosphotransferase (EC 2.7.1.21), encoded by FNED7-bin-3.genome.CDS.3513.
- 2 H2O + dCTP <=> PPi + NH3 + H+ + dUMP in the cytosol_0. dCTP aminohydrolase (dUMP-forming) (EC 3.5.4.30), encoded by FNED7-bin-3.genome.CDS.3463.
- ATP + H+ + dUMP <=> ADP + dUDP in the cytosol_0. ATP dUMP phosphotransferase (EC 2.7.4.4, 2.7.4.9), encoded by FNED7-bin-3.genome.CDS.4659.
- ATP + H+ + dCMP <=> ADP + dCDP in the cytosol_0. ATP dCMP phosphotransferase (EC 2.7.4.14, 2.7.4.25), encoded by FNED7-bin-3.genome.CDS.4014.
- NADPH + H+ + trdox <=> NADP + trdrd in the cytosol_0. NADPH oxidized thioredoxin oxidoreductase (EC 1.6.4.5, 1.8.1.9), encoded by FNED7-bin-3.genome.CDS.3146 or FNED7-bin-3.genome.CDS.3074 or FNED7-bin-3.genome.CDS.3269.
- UDP + trdrd => H2O + dUDP + trdox in the cytosol_0. 2 Deoxyuridine 5 diphosphate oxidized thioredoxin 2 oxidoreductase (EC 1.17.4.1), encoded by ((FNED7-bin-3.genome.CDS.4067)) or ((FNED7-bin-3.genome.CDS.4068)).
- ATP + CDP <=> ADP + CTP in the cytosol_0. ATP CDP phosphotransferase (EC 2.7.4.6), encoded by FNED7-bin-3.genome.CDS.5109.
- ATP + NH3 + UTP <=> ADP + Phosphate + CTP + 2 H+ in the cytosol_0. UTP:ammonia ligase(ADP-forming) (EC 6.3.4.2), encoded by ((FNED7-bin-3.genome.CDS.4006)) or ((FNED7-bin-3.genome.CDS.3550)).
- H2O + CTP + H+ => NH3 + UTP in the cytosol_0. CTP aminohydrolase (EC 3.5.4.13), encoded by FNED7-bin-3.genome.CDS.3002.
- H2O + ATP + L-Glutamine + UTP => ADP + Phosphate + L-Glutamate + CTP + 2 H+ in the cytosol_0. UTP L glutamine amido ligase ADP forming (EC 6.3.4.2), encoded by ((FNED7-bin-3.genome.CDS.4006)) or ((FNED7-bin-3.genome.CDS.3550)).
- ATP + UDP <=> ADP + UTP in the cytosol_0. ATP UDP phosphotransferase (EC 2.7.4.6), encoded by FNED7-bin-3.genome.CDS.5109.
- H2O + H+ + Cytosine => NH3 + Uracil in the cytosol_0. Cytosine aminohydrolase (EC 3.5.4.1), encoded by FNED7-bin-3.genome.CDS.4993.
- Uracil + ribose-5-phosphate => H2O + Pseudouridine 5'-phosphate in the cytosol_0. uracil hydro lyase adding D ribose 5 phosphatepseudouridine 5 phosphate forming (EC 3.2.-.-, 4.2.1.70), encoded by ((FNED7-bin-3.genome.CDS.4887) and (FNED7-bin-3.genome.CDS.4285)) or ((FNED7-bin-3.genome.CDS.2796) and (FNED7-bin-3.genome.CDS.4012)).
- Uracil + PRPP => PPi + H+ + UMP in the cytosol_0. UMP diphosphate phospho alpha D ribosyltransferase (EC 2.4.2.9), encoded by (FNED7-bin-3.genome.CDS.4666 or FNED7-bin-3.genome.CDS.3312) and (FNED7-bin-3.genome.CDS.4666).
- ATP + H+ + UMP <=> ADP + UDP in the cytosol_0. ATP UMP phosphotransferase (EC 2.7.4.14, 2.7.4.22, 2.7.4.4), encoded by ((FNED7-bin-3.genome.CDS.4293)) or ((FNED7-bin-3.genome.CDS.4659)).
- Phosphate + Deoxyuridine <=> Uracil + deoxyribose-1-phosphate in the cytosol_0. deoxyuridine:orthophosphate 2-deoxy-D-ribosyltransferase (EC 2.4.2.1, 2.4.2.23, 2.4.2.3), encoded by FNED7-bin-3.genome.CDS.3455.
- Phosphate + Thymidine <=> Thymine + deoxyribose-1-phosphate in the cytosol_0. thymidine phosphate deoxy alpha D ribosyltransferase (EC 2.4.2.2, 2.4.2.4), encoded by FNED7-bin-3.genome.CDS.3462.
- PRPP + Orotate => PPi + H+ + Orotidylic acid in the cytosol_0. Orotidine 5 phosphate diphosphate phospho alpha D ribosyl transferase (EC 2.4.2.10), encoded by ((FNED7-bin-3.genome.CDS.2966)) or ((FNED7-bin-3.genome.CDS.2940)).
- H+ + Orotidylic acid => CO2 + UMP in the cytosol_0. orotidine 5 phosphate carboxy lyase UMP forming (EC 4.1.1.23), encoded by FNED7-bin-3.genome.CDS.4660.
- H2O + S-Dihydroorotate <=> H+ + N-Carbamoyl-L-aspartate in the cytosol_0. (S)-Dihydroorotate amidohydrolase (EC 3.5.2.3), encoded by ((FNED7-bin-3.genome.CDS.4664)) or ((FNED7-bin-3.genome.CDS.5065)).
- ITP + Cytidine <=> CMP + H+ + IDP in the cytosol_0. ITP:cytidine 5'-phosphotransferase (EC 2.7.1.48), encoded by FNED7-bin-3.genome.CDS.4014.
- H2O + H+ + 5-Methylcytosine => NH3 + Thymine in the cytosol_0. 5-Methylcytosine aminohydrolase (EC 3.5.4.1), encoded by FNED7-bin-3.genome.CDS.4993.
- H2O + 2 ATP + L-Glutamine + H2CO3 => 2 ADP + Phosphate + L-Glutamate + 2 H+ + Carbamoylphosphate in the cytosol_0. hydrogen carbonate L glutamine amido ligase ADP forming carbamate phosphorylating (EC 6.3.5.5), encoded by (FNED7-bin-3.genome.CDS.4661) and (FNED7-bin-3.genome.CDS.4662).
- L-Aspartate + Carbamoylphosphate => Phosphate + H+ + N-Carbamoyl-L-aspartate in the cytosol_0. Carbamoyl-phosphate:L-aspartate carbamoyltransferase (EC 2.1.3.2), encoded by FNED7-bin-3.genome.CDS.4665.
- ATP + Thymidine <=> ADP + H+ + dTMP in the cytosol_0. ATP:thymidine 5'-phosphotransferase (EC 2.7.1.21), encoded by FNED7-bin-3.genome.CDS.3513.
- ATP + H+ + dTMP <=> ADP + dTDP in the cytosol_0. ATP:dTMP phosphotransferase (EC 2.7.4.12, 2.7.4.13, 2.7.4.9), encoded by FNED7-bin-3.genome.CDS.3500.
- ATP + dTDP <=> ADP + TTP in the cytosol_0. ATP dTDP phosphotransferase (EC 2.7.4.6), encoded by FNED7-bin-3.genome.CDS.5109.
- H2O + H+ + Deoxycytidine => NH3 + Deoxyuridine in the cytosol_0. Deoxycytidine aminohydrolase (EC 3.5.4.14, 3.5.4.5), encoded by ((FNED7-bin-3.genome.CDS.3463)) or ((FNED7-bin-3.genome.CDS.4231)).
- H2O + Hydrouracil => H+ + 3-Ureidopropanoate in the cytosol_0. 5,6-Dihydrouracil amidohydrolase (EC 3.5.2.2), encoded by FNED7-bin-3.genome.CDS.5205.
- H2O + H+ + Cytidine => NH3 + Uridine in the cytosol_0. Cytidine aminohydrolase (EC 3.5.4.5), encoded by ((FNED7-bin-3.genome.CDS.3463)) or ((FNED7-bin-3.genome.CDS.4231)).
- H2O + Dihydrothymine => H+ + 3-Ureidoisobutyrate in the cytosol_0. 5,6-Dihydrothymine amidohydrolase (EC 3.5.2.2), encoded by FNED7-bin-3.genome.CDS.5205.

Genes: FNED7-bin-3.genome.CDS.4014, FNED7-bin-3.genome.CDS.5109, FNED7-bin-3.genome.CDS.4660, FNED7-bin-3.genome.CDS.4993, FNED7-bin-3.genome.CDS.2966, FNED7-bin-3.genome.CDS.2940, FNED7-bin-3.genome.CDS.4664, FNED7-bin-3.genome.CDS.5065, FNED7-bin-3.genome.CDS.3462, FNED7-bin-3.genome.CDS.3513, FNED7-bin-3.genome.CDS.4887, FNED7-bin-3.genome.CDS.4285, FNED7-bin-3.genome.CDS.2796, FNED7-bin-3.genome.CDS.4012, FNED7-bin-3.genome.CDS.4666, FNED7-bin-3.genome.CDS.3312, FNED7-bin-3.genome.CDS.4006, FNED7-bin-3.genome.CDS.3550, FNED7-bin-3.genome.CDS.4665, FNED7-bin-3.genome.CDS.3002, FNED7-bin-3.genome.CDS.4661, FNED7-bin-3.genome.CDS.4662, FNED7-bin-3.genome.CDS.3463, FNED7-bin-3.genome.CDS.4659, FNED7-bin-3.genome.CDS.4231, FNED7-bin-3.genome.CDS.5205, FNED7-bin-3.genome.CDS.4067, FNED7-bin-3.genome.CDS.4068, FNED7-bin-3.genome.CDS.4293, FNED7-bin-3.genome.CDS.3455, FNED7-bin-3.genome.CDS.4718, FNED7-bin-3.genome.CDS.4600, FNED7-bin-3.genome.CDS.3500, FNED7-bin-3.genome.CDS.3146, FNED7-bin-3.genome.CDS.3074, FNED7-bin-3.genome.CDS.3269